One subsystem of MEint6647_SEED_model (celawson87/reverseEcology), a genome-scale metabolic model of an organism or community that the file does not name: 6 reactions and 5 genes.
The model file names no subsystems; reactions are grouped by the subsystem or pathway that their identifiers have in BiGG, VMH, KEGG or MetaCyc, so a group may be only a fragment of its pathway.

1. LL-2,6-Diaminoheptanedioate 2-epimerase, EC 5.1.1.7
   LL-2,6-Diaminopimelate <-> meso-2,6-Diaminopimelate  (cytosol_0)
   Genes: kb|g.261708.CDS.18

2. UDP-N-acetylmuramoyl-L-alanyl-D-glutamate:meso-2,6-, EC 6.3.2.13
   ATP + UDP-N-acetylmuramoyl-L-alanyl-D-glutamate + meso-2,6-Diaminopimelate -> H+ + Phosphate + UDP-N-acetylmuramoyl-L-alanyl-D-gamma-glutamyl-meso-2-6-diaminopimelate + ADP  (cytosol_0)
   Genes: kb|g.261708.CDS.370

3. UDP-N-acetylmuramoyl-L-alanyl-D-glutamyl-meso-2,6-, EC 6.3.2.10
   ATP + UDP-N-acetylmuramoyl-L-alanyl-D-gamma-glutamyl-meso-2-6-diaminopimelate + Ala-Ala -> H+ + Phosphate + ADP + UDP-N-acetylmuramoyl-L-alanyl-D-glutamyl-6-carboxy-L-lysyl-D-alanyl- D-alanine  (cytosol_0)
   Genes: kb|g.261708.CDS.371

4. N-Succinyl-L-2,6-diaminoheptanedioate:2-ocoglytarate, EC 2.6.1.17
   N-Succinyl-L-2,6-diaminopimelate + 2-Oxoglutarate <-> L-Glutamate + N-Succinyl-L-2-amino-6-oxopimelate  (cytosol_0)
   Genes: kb|g.261708.CDS.663

5. Succinyl-CoA:2,3,4,5-tetrahydropyridine-2,6-dicarboxylate, EC 2.3.1.117
   CoA + N-Succinyl-L-2-amino-6-oxopimelate -> Succinyl-CoA + H2O + tetrahydrodipicolinate  (cytosol_0)
   Genes: kb|g.261708.CDS.665

6. rxn03012, EC 3.5.99.-
   L-2-Amino-6-oxopimelate -> H+ + H2O + tetrahydrodipicolinate  (cytosol_0)
   Genes: unknown gene

Subsystem: Lysine biosynthesis